lipoate salvage II in an organism or community that the file does not name
Subsystem of L_lactis_NZ9000 (DriesClose/Validation-PaRMMoSaHN), a genome-scale metabolic model of an organism or community that the file does not name. It holds 3 reactions and 1 gene.

1. ATP:lipoate adenylyltransferase (rxn07584_c0), EC 6.3.1.20, 2.7.7.63
   ATP + Lipoate -> PPi + Lipoyl-AMP  (cytosol)
   Genes: KDHFCO_00405

2. rxn07585 (rxn07585_c0), EC 6.3.1.20, 2.7.7.63
   Lipoyl-AMP + Apoprotein -> 2 H+ + AMP + Protein N6-(lipoyl)lysine  (cytosol)
   Genes: KDHFCO_00405

3. ATP:lipoate adenylyltransferase (rxn15699_c0), EC 6.3.1.20, 2.7.7.63
   ATP + (R)-Lipoic acid -> PPi + Lipoyl-AMP  (cytosol)
   Genes: KDHFCO_00405